One subsystem of 1496.897 (emmamglass/PATHGENN), a genome-scale metabolic model of Clostridioides difficile: 11 reactions and 36 genes.
The model file names no subsystems; reactions are grouped by the subsystem or pathway that their identifiers have in BiGG, VMH, KEGG or MetaCyc, so a group may be only a fragment of its pathway.
Identifiers like cdf:CD630_22000 are KEGG genes, often of other species, which seem to stand in for this genome's matching genes.

reaction | equation | compartment | EC | gene rule | PMID
Phenylalanine Transaminase | L-Glutamate + Phenylpyruvate <-> 2-Oxoglutarate + L-Phenylalanine | cytosol | 2.6.1.1, 2.6.1.5, 2.6.1.57 | cdf:CD630_22000 or cdf:CD630_01070 or mdv:C5Q96_00430 or cdf:CD630_15490 or cdf:CD630_13390 or pdc:CDIF630_03092 or phar:NCTC13077_00461 or cdf:CD630_23820 or tep:TepRe1_2041 | -
Acetaldehyde Dehydrogenase (Acetylating) | NAD + CoA + Acetaldehyde <-> NADH + Acetyl-CoA + H+ | cytosol | 1.2.1.10 | cdc:CD196_1792 or cdf:CD630_03340 or pdc:CDIF630_03250 | -
Phenylpropanoate:NAD+ delta2-oxidoreductase | (E)-Cinnamate + NADH + H+ <-> Phenylpropanoate + NAD | cytosol | 1.3.1.31 | twi:Thewi_0323 or tep:TepRe1_1798 | -
3-phenylpropanoate,NADH:oxygen oxidoreductase (2,3-hydroxylating) | NADH + O2 + H+ + Phenylpropanoate -> cis-3-(3-carboxyethyl)-3,5-cyclohexadiene-1,2-diol + NAD | cytosol | 1.14.12.19 | mten:GWK48_09685 | -
2-phenylacetamide amidohydrolase | 2-Phenylacetamide + H2O + H+ <-> NH3 + PACT | cytosol | 3.5.1.4 | vei:Veis_0353 or fbt:D770_25305 or lagg:B0E33_10030 | -
Phenylacetate-Coa Ligase | PACT + ATP + CoA -> Phenylacetyl-CoA + PPi + AMP + 2 H+ | cytosol | 6.2.1.30 | dba:Dbac_1405 or dwd:DSCW_47150 or dalk:DSCA_28400 | -
N-Benzoylglycine amidohydrolase | Hippurate + H2O <-> Glycine + Benzoate | cytosol | 3.5.1.32 | rjg:CCGE525_33350 or ear:CCG31310 or haa:A5892_06050 or cpau:EHF44_05290 or neo:CYG48_17335 or ngl:RG1141_CH37520 or ngg:RG540_CH38170 or bage:BADSM9389_38660 or cjj:CJJ81176_1004 or sht:KO02_09355 or roy:G3A56_12125 or bapi:BBC0122_000750 | -
Caffeoyl-CoA O-methyltransferase | Caffeoyl-CoA + S-Adenosyl-L-methionine <-> Feruloyl-CoA + S-Adenosyl-homocysteine + H+ | cytosol | 2.1.1.104 | bce:BC4378 | -
Phenylpyruvate Dioxygenase | O2 + Phenylpyruvate -> 2-Hydroxyphenylacetate + CO2 | cytosol | 1.13.11.27 | eta:ETA_15010 | -
trans-Cinnamate,NADH:oxygen oxidoreductase (2,3-hydroxylating) | NADH + O2 + H+ + (E)-Cinnamate -> cis-3-(3-Carboxyethenyl)-3,5-cyclohexadiene-1,2-diol + NAD | cytosol | 1.14.12.19 | mten:GWK48_09685 | -
3-Hydroxyadipyl-Coa Dehydrogenase | (3S)-3-Hydroxyadipyl-CoA + NAD <-> 3-Oxoadipyl-CoA + NADH + H+ | cytosol | 1.1.1.157, 1.1.1.35 | cdf:CD630_10580 | -

Subsystem: Phenylalanine metabolism